Pathway: Metabolic pathways - Pseudoalteromonas translucida KMM 520 (part 3 of 8)
KEGG pathway ptn01100
Organism: Pseudoalteromonas translucida KMM 520 (Prokaryotes > Bacteria > other Gammaproteobacteria > Pseudoalteromonas)
Derived from the reference map by orthology, which does not show that the pathway is active here.

Shikimate pathway, phosphoenolpyruvate + erythrose-4P => chorismate (module M00022, complete in this genome):
6) Shikimate 3-phosphate <=> 5-O-(1-Carboxyvinyl)-3-phosphoshikimate. Phosphoenolpyruvate + Shikimate 3-phosphate <=> Orthophosphate + 5-O-(1-Carboxyvinyl)-3-phosphoshikimate (R03460, EC 2.5.1.19). Catalysed by 3-phosphoshikimate 1-carboxyvinyltransferase: aroA (PTRA_a1793).
7) 5-O-(1-Carboxyvinyl)-3-phosphoshikimate <=> Chorismate. 5-O-(1-Carboxyvinyl)-3-phosphoshikimate <=> Chorismate + Orthophosphate (R01714, EC 4.2.3.5). Catalysed by chorismate synthase: aroC (PTRA_a1123).

Pyridoxal phosphate biosynthesis, erythrose-4P => pyridoxal-P (module M00124, complete in this genome):
1) D-Erythrose 4-phosphate <=> 4-Phospho-D-erythronate. D-Erythrose 4-phosphate + NAD+ + H2O <=> 4-Phospho-D-erythronate + NADH + H+ (R01825, EC 1.2.1.72). Catalysed by D-erythrose 4-phosphate dehydrogenase: epd (PTRA_a0674).
2) 4-Phospho-D-erythronate <=> 2-Oxo-3-hydroxy-4-phosphobutanoate. 4-Phospho-D-erythronate + NAD+ <=> 2-Oxo-3-hydroxy-4-phosphobutanoate + NADH + H+ (R04210, EC 1.1.1.290). Catalysed by erythronate-4-phosphate dehydrogenase: pdxB (PTRA_a2549).
3) 2-Oxo-3-hydroxy-4-phosphobutanoate <=> O-Phospho-4-hydroxy-L-threonine. O-Phospho-4-hydroxy-L-threonine + 2-Oxoglutarate <=> 2-Oxo-3-hydroxy-4-phosphobutanoate + L-Glutamate (R05085, EC 2.6.1.52). Catalysed by phosphoserine aminotransferase: serC (PTRA_a1792).
4) O-Phospho-4-hydroxy-L-threonine <=> 2-Amino-3-oxo-4-phosphonooxybutyrate. O-Phospho-4-hydroxy-L-threonine + NAD+ <=> 2-Amino-3-oxo-4-phosphonooxybutyrate + NADH + H+ (R05681, EC 1.1.1.262). Catalysed by 4-hydroxythreonine-4-phosphate dehydrogenase: pdxA (PTRA_a3167).
5) 2-Amino-3-oxo-4-phosphonooxybutyrate <=> 3-Amino-2-oxopropyl phosphate. 2-Amino-3-oxo-4-phosphonooxybutyrate <=> 3-Amino-2-oxopropyl phosphate + CO2 (R07406, EC 1.1.1.262). Catalysed by 4-hydroxythreonine-4-phosphate dehydrogenase: pdxA.
6) 3-Amino-2-oxopropyl phosphate <=> Pyridoxine phosphate. 3-Amino-2-oxopropyl phosphate + 1-Deoxy-D-xylulose 5-phosphate <=> Pyridoxine phosphate + Orthophosphate + 2 H2O (R05838, EC 2.6.99.2). Catalysed by pyridoxine 5-phosphate synthase: pdxJ (PTRA_a0834).
7) Pyridoxine phosphate <=> Pyridoxal phosphate. Pyridoxine phosphate + Oxygen <=> Hydrogen peroxide + Pyridoxal phosphate (R00278, EC 1.4.3.5). Catalysed by pyridoxamine 5'-phosphate oxidase: pdxH (PTRA_a0742).

UDP-MurNAc biosynthesis, Fru-6P => UDP-MurNAc (module M00995, complete in this genome):
1) D-Fructose 6-phosphate <=> D-Glucosamine 6-phosphate. L-Glutamine + D-Fructose 6-phosphate <=> L-Glutamate + D-Glucosamine 6-phosphate (R00768, EC 2.6.1.16). Catalysed by glutamine---fructose-6-phosphate transaminase (isomerizing): glmS (PTRA_a3564), glmS (PTRA_b0125).
2) D-Glucosamine 6-phosphate <=> alpha-D-Glucosamine 1-phosphate. alpha-D-Glucosamine 1-phosphate <=> D-Glucosamine 6-phosphate (R02060, EC 5.4.2.10). Catalysed by phosphoglucosamine mutase: glmM (PTRA_a0997).
3) alpha-D-Glucosamine 1-phosphate <=> N-Acetyl-alpha-D-glucosamine 1-phosphate. Acetyl-CoA + alpha-D-Glucosamine 1-phosphate <=> CoA + N-Acetyl-alpha-D-glucosamine 1-phosphate (R05332, EC 2.3.1.157). Catalysed by bifunctional UDP-N-acetylglucosamine pyrophosphorylase / glucosamine-1-phosphate N-acetyltransferase: glmU (PTRA_a3572).
4) N-Acetyl-alpha-D-glucosamine 1-phosphate <=> UDP-N-acetyl-alpha-D-glucosamine. UTP + N-Acetyl-alpha-D-glucosamine 1-phosphate <=> Diphosphate + UDP-N-acetyl-alpha-D-glucosamine (R00416, EC 2.7.7.23). Catalysed by bifunctional UDP-N-acetylglucosamine pyrophosphorylase / glucosamine-1-phosphate N-acetyltransferase: glmU.
5) UDP-N-acetyl-alpha-D-glucosamine <=> UDP-N-acetyl-3-(1-carboxyvinyl)-D-glucosamine. Phosphoenolpyruvate + UDP-N-acetyl-alpha-D-glucosamine <=> UDP-N-acetyl-3-(1-carboxyvinyl)-D-glucosamine + Orthophosphate (R00660, EC 2.5.1.7). Catalysed by UDP-N-acetylglucosamine 1-carboxyvinyltransferase: murA (PTRA_a3059).
6) UDP-N-acetyl-3-(1-carboxyvinyl)-D-glucosamine <=> UDP-N-acetylmuramate. UDP-N-acetylmuramate + NAD+ <=> UDP-N-acetyl-3-(1-carboxyvinyl)-D-glucosamine + NADH + H+ (R03191, EC 1.3.1.98). Catalysed by UDP-N-acetylmuramate dehydrogenase: murB (PTRA_a3471). Alternatively: UDP-N-acetylmuramate + NADP+ <=> UDP-N-acetyl-3-(1-carboxyvinyl)-D-glucosamine + NADPH + H+ (R03192, EC 1.3.1.98). Catalysed by UDP-N-acetylmuramate dehydrogenase: murB.

Tryptophan biosynthesis, chorismate => tryptophan (module M00023, complete in this genome):
1) Chorismate <=> Anthranilate. Chorismate + Ammonia <=> Anthranilate + Pyruvate + H2O (R00985, EC 4.1.3.27). Catalysed by anthranilate synthase component I: trpE (PTRA_a1633); anthranilate synthase component II: trpG (PTRA_a1632); anthranilate synthase/phosphoribosyltransferase: trpD (PTRA_a1631). Alternatively: Chorismate + L-Glutamine <=> Anthranilate + Pyruvate + L-Glutamate (R00986, EC 4.1.3.27). Catalysed by anthranilate synthase component I: trpE; anthranilate synthase component II: trpG; anthranilate synthase/phosphoribosyltransferase: trpD.
2) Anthranilate <=> N-(5-Phospho-D-ribosyl)anthranilate. N-(5-Phospho-D-ribosyl)anthranilate + Diphosphate <=> Anthranilate + 5-Phospho-alpha-D-ribose 1-diphosphate (R01073, EC 2.4.2.18). Catalysed by anthranilate synthase/phosphoribosyltransferase: trpD.
3) N-(5-Phospho-D-ribosyl)anthranilate <=> 1-(2-Carboxyphenylamino)-1-deoxy-D-ribulose 5-phosphate (R03509, EC 5.3.1.24). Catalysed by indole-3-glycerol phosphate synthase / phosphoribosylanthranilate isomerase: trpCF (PTRA_a1630).
4) 1-(2-Carboxyphenylamino)-1-deoxy-D-ribulose 5-phosphate <=> Indoleglycerol phosphate. 1-(2-Carboxyphenylamino)-1-deoxy-D-ribulose 5-phosphate <=> Indoleglycerol phosphate + CO2 + H2O (R03508, EC 4.1.1.48). Catalysed by indole-3-glycerol phosphate synthase / phosphoribosylanthranilate isomerase: trpCF.
5) Indoleglycerol phosphate <=> L-Tryptophan. L-Serine + Indoleglycerol phosphate <=> L-Tryptophan + D-Glyceraldehyde 3-phosphate + H2O (R02722, EC 4.2.1.20). Catalysed by tryptophan synthase alpha chain: trpA (PTRA_a1628); tryptophan synthase beta chain: trpB (PTRA_a1629).

Glyoxylate cycle (module M00012, complete in this genome):
1) Acetyl-CoA + Oxaloacetate <=> Citrate. Reaction R00351 (gltA, prpC), as in step 1 of module M00010.
2) Citrate <=> cis-Aconitate. Reaction R01325 (acnA, acnB), as in step 2 of module M00010.
3) cis-Aconitate <=> Isocitrate. Reaction R01900 (acnA, acnB), as in step 2 of module M00010.
4) Isocitrate <=> Glyoxylate. Isocitrate <=> Succinate + Glyoxylate (R00479, EC 4.1.3.1). Catalysed by isocitrate/methylisocitrate lyase: aceA (PTRA_b0063).
5) Acetyl-CoA + Glyoxylate <=> (S)-Malate. (S)-Malate + CoA <=> Acetyl-CoA + H2O + Glyoxylate (R00472, EC 2.3.3.9). Catalysed by malate synthase: aceB (PTRA_b0062).
6) (S)-Malate <=> Oxaloacetate. (S)-Malate + NAD+ <=> Oxaloacetate + NADH + H+ (R00342, EC 1.1.1.37). Catalysed by malate dehydrogenase: mdh (PTRA_a3193).

Ornithine biosynthesis, glutamate => ornithine (module M00028, complete in this genome):
1) L-Glutamate <=> N-Acetyl-L-glutamate. Acetyl-CoA + L-Glutamate <=> CoA + N-Acetyl-L-glutamate (R00259, EC 2.3.1.1). Catalysed by argininosuccinate lyase / amino-acid N-acetyltransferase: argHA (PTRA_a2772).
2) N-Acetyl-L-glutamate <=> N-Acetyl-L-glutamate 5-phosphate. ATP + N-Acetyl-L-glutamate <=> ADP + N-Acetyl-L-glutamate 5-phosphate (R02649, EC 2.7.2.8). Catalysed by acetylglutamate kinase: argB (PTRA_a2775).
3) N-Acetyl-L-glutamate 5-phosphate <=> N-Acetyl-L-glutamate 5-semialdehyde. N-Acetyl-L-glutamate 5-semialdehyde + Orthophosphate + NADP+ <=> N-Acetyl-L-glutamate 5-phosphate + NADPH + H+ (R03443, EC 1.2.1.38). Catalysed by N-acetyl-gamma-glutamyl-phosphate reductase: argC (PTRA_a2776).
4) N-Acetyl-L-glutamate 5-semialdehyde <=> N-Acetylornithine. N-Acetylornithine + 2-Oxoglutarate <=> N-Acetyl-L-glutamate 5-semialdehyde + L-Glutamate (R02283, EC 2.6.1.11). Catalysed by acetylornithine/N-succinyldiaminopimelate aminotransferase: argD.
5) N-Acetylornithine <=> L-Ornithine. N-Acetylornithine + H2O <=> Acetate + L-Ornithine (R00669, EC 3.5.1.16). Catalysed by acetylornithine deacetylase: argE (PTRA_a2777).

Guanine ribonucleotide biosynthesis, IMP => GDP,GTP (module M00050, complete in this genome):
1) IMP <=> Xanthosine 5'-phosphate. IMP + NAD+ + H2O <=> Xanthosine 5'-phosphate + NADH + H+ (R01130, EC 1.1.1.205). Catalysed by IMP dehydrogenase: guaB (PTRA_a0734).
2) Xanthosine 5'-phosphate <=> GMP. ATP + Xanthosine 5'-phosphate + Ammonia <=> AMP + Diphosphate + GMP (R01230, EC 6.3.5.2). Catalysed by GMP synthase (glutamine-hydrolysing): guaA (PTRA_a0735). Alternatively: ATP + Xanthosine 5'-phosphate + L-Glutamine + H2O <=> AMP + Diphosphate + GMP + L-Glutamate (R01231, EC 6.3.5.2). Catalysed by GMP synthase (glutamine-hydrolysing): guaA.
3) GMP <=> GDP. ATP + GMP <=> ADP + GDP (R00332, EC 2.7.4.8). Catalysed by guanylate kinase: gmk (PTRA_a3334).
4) GDP <=> GTP. ATP + GDP <=> ADP + GTP (R00330, EC 2.7.4.6). Catalysed by nucleoside-diphosphate kinase: ndk.

Pyrimidine ribonucleotide biosynthesis, UMP => UDP/UTP,CDP/CTP (module M00052, complete in this genome):
1) UMP <=> UDP. ATP + UMP <=> ADP + UDP (R00158, EC 2.7.4.22). Catalysed by uridylate kinase: pyrH (PTRA_a2498).
2) UDP <=> UTP. ATP + UDP <=> ADP + UTP (R00156, EC 2.7.4.6). Catalysed by nucleoside-diphosphate kinase: ndk.
3) UTP <=> CTP. ATP + UTP + Ammonia <=> ADP + Orthophosphate + CTP (R00571, EC 6.3.4.2). Catalysed by CTP synthase: pyrG (PTRA_a0840). Alternatively: ATP + UTP + L-Glutamine + H2O <=> ADP + Orthophosphate + CTP + L-Glutamate (R00573, EC 6.3.4.2). Catalysed by CTP synthase: pyrG.
4) CTP <=> CDP. ATP + CDP <=> ADP + CTP (R00570, EC 2.7.4.6). Catalysed by nucleoside-diphosphate kinase: ndk.

NAD biosynthesis, aspartate => quinolinate => NAD (module M00115, complete in this genome):
1) L-Aspartate <=> Iminoaspartate. L-Aspartate + Oxygen <=> Iminoaspartate + Hydrogen peroxide (R00481, EC 1.4.3.16). Catalysed by L-aspartate oxidase: nadB (PTRA_a0822).
2) Iminoaspartate <=> Quinolinate. Quinolinate + 2 H2O + Orthophosphate <=> Iminoaspartate + Glycerone phosphate (R04292, EC 2.5.1.72). Catalysed by quinolinate synthase: nadA (PTRA_a2304).
3) Quinolinate <=> Nicotinate D-ribonucleotide. Nicotinate D-ribonucleotide + Diphosphate + CO2 <=> Quinolinate + 5-Phospho-alpha-D-ribose 1-diphosphate (R03348, EC 2.4.2.19). Catalysed by nicotinate-nucleotide pyrophosphorylase (carboxylating): nadC (PTRA_a0416).
4) Nicotinate D-ribonucleotide <=> Deamino-NAD+. ATP + Nicotinate D-ribonucleotide <=> Diphosphate + Deamino-NAD+ (R03005, EC 2.7.7.18). Catalysed by nicotinate-nucleotide adenylyltransferase: nadD (PTRA_a1182).
5) Deamino-NAD+ <=> NAD+. ATP + Deamino-NAD+ + Ammonia <=> AMP + Diphosphate + NAD+ (R00189, EC 6.3.1.5). Catalysed by NAD+ synthase: nadE (PTRA_a0088).

Coenzyme A biosynthesis, pantothenate => CoA (module M00120, complete in this genome):
1) Pantothenate <=> D-4'-Phosphopantothenate. ATP + Pantothenate <=> ADP + D-4'-Phosphopantothenate (R03018, EC 2.7.1.33). Catalysed by type III pantothenate kinase: coaX (PTRA_a3469).
2) D-4'-Phosphopantothenate <=> (R)-4'-Phosphopantothenoyl-L-cysteine. CTP + D-4'-Phosphopantothenate + L-Cysteine <=> CMP + Diphosphate + (R)-4'-Phosphopantothenoyl-L-cysteine (R04231, EC 6.3.2.5). Catalysed by phosphopantothenoylcysteine decarboxylase / phosphopantothenate---cysteine ligase: dfp (PTRA_a3177).
3) (R)-4'-Phosphopantothenoyl-L-cysteine <=> Pantetheine 4'-phosphate. (R)-4'-Phosphopantothenoyl-L-cysteine <=> Pantetheine 4'-phosphate + CO2 (R03269, EC 4.1.1.36). Catalysed by phosphopantothenoylcysteine decarboxylase / phosphopantothenate---cysteine ligase: dfp.
4) Pantetheine 4'-phosphate <=> Dephospho-CoA. ATP + Pantetheine 4'-phosphate <=> Diphosphate + Dephospho-CoA (R03035, EC 2.7.7.3). Catalysed by pantetheine-phosphate adenylyltransferase: coaD (PTRA_a2766).
5) Dephospho-CoA <=> CoA. ATP + Dephospho-CoA <=> ADP + CoA (R00130, EC 2.7.1.24). Catalysed by dephospho-CoA kinase: coaE (PTRA_a0409).

Biotin biosynthesis, pimeloyl-ACP/CoA => biotin (module M00123, complete in this genome):
1) Pimeloyl-[acyl-carrier protein] <=> 8-Amino-7-oxononanoate. Pimeloyl-[acyl-carrier protein] + L-Alanine <=> 8-Amino-7-oxononanoate + Acyl-carrier protein + CO2 (R10124, EC 2.3.1.47). Catalysed by 8-amino-7-oxononanoate synthase: bioF (PTRA_a1999).
2) New starting compound: Pimeloyl-CoA <=> 8-Amino-7-oxononanoate. Pimeloyl-CoA + L-Alanine <=> 8-Amino-7-oxononanoate + CoA + CO2 (R03210, EC 2.3.1.47). Catalysed by 8-amino-7-oxononanoate synthase: bioF.
3) 8-Amino-7-oxononanoate <=> 7,8-Diaminononanoate. S-Adenosyl-L-methionine + 8-Amino-7-oxononanoate <=> S-Adenosyl-4-methylthio-2-oxobutanoate + 7,8-Diaminononanoate (R03231, EC 2.6.1.62). Catalysed by adenosylmethionine---8-amino-7-oxononanoate aminotransferase: bioA (PTRA_a2001).
4) 7,8-Diaminononanoate <=> Dethiobiotin. ATP + 7,8-Diaminononanoate + CO2 <=> ADP + Orthophosphate + Dethiobiotin (R03182, EC 6.3.3.3). Catalysed by dethiobiotin synthetase: bioD (PTRA_a1997).
5) Dethiobiotin <=> Biotin. Dethiobiotin + Sulfur donor + 2 S-Adenosyl-L-methionine + 2 e- + 2 H+ <=> Biotin + 2 L-Methionine + 2 5'-Deoxyadenosine (R01078, EC 2.8.1.6). Catalysed by biotin synthase: bioB (PTRA_a2000).

Adenine ribonucleotide biosynthesis, IMP => ADP,ATP (module M00049, complete in this genome):
1) IMP <=> N6-(1,2-Dicarboxyethyl)-AMP. GTP + IMP + L-Aspartate <=> GDP + Orthophosphate + N6-(1,2-Dicarboxyethyl)-AMP (R01135, EC 6.3.4.4). Catalysed by adenylosuccinate synthase: purA (PTRA_a0292), purA (PTRA_a2376).
2) N6-(1,2-Dicarboxyethyl)-AMP <=> AMP. N6-(1,2-Dicarboxyethyl)-AMP <=> Fumarate + AMP (R01083, EC 4.3.2.2). Catalysed by adenylosuccinate lyase: purB.
3) AMP <=> ADP. ATP + AMP <=> 2 ADP (R00127, EC 2.7.4.3). Catalysed by adenylate kinase: adk (PTRA_a1486).
4) ADP <=> ATP. ATP + NDP <=> ADP + Nucleoside triphosphate (R00331, EC 2.7.4.6). Catalysed by nucleoside-diphosphate kinase: ndk.

Polyamine biosynthesis, arginine => agmatine => putrescine => spermidine (module M00133, complete in this genome):
1) L-Arginine <=> Agmatine. L-Arginine <=> Agmatine + CO2 (R00566, EC 4.1.1.19). Catalysed by arginine decarboxylase: speA (PTRA_a1248), ldcC (PTRA_a1274), speA (PTRA_a3390).
2) Agmatine <=> Putrescine. Agmatine + H2O <=> Putrescine + Urea (R01157, EC 3.5.3.11). Catalysed by agmatinase: speB (PTRA_a1249), speB (PTRA_b0462).
3) New starting compound: S-Adenosyl-L-methionine <=> S-Adenosylmethioninamine. S-Adenosyl-L-methionine + H+ <=> S-Adenosylmethioninamine + CO2 (R00178, EC 4.1.1.50). Catalysed by S-adenosylmethionine decarboxylase: speD (PTRA_a0219).
4) S-Adenosylmethioninamine + Putrescine <=> Spermidine. S-Adenosylmethioninamine + Putrescine <=> 5'-Methylthioadenosine + Spermidine (R01920, EC 2.5.1.16). Catalysed by spermidine synthase: speE (PTRA_a0046), PTRA_a0190, speE (PTRA_a3391), speE (PTRA_b0028).

CMP-KDO biosynthesis, ribulose-5P => CMP-KDO (module M00063, complete in this genome):
1) D-Ribulose 5-phosphate <=> D-Arabinose 5-phosphate. D-Arabinose 5-phosphate <=> D-Ribulose 5-phosphate (R01530, EC 5.3.1.13). Catalysed by arabinose-5-phosphate isomerase: PTRA_a3069.
2) D-Arabinose 5-phosphate <=> 3-Deoxy-D-manno-octulosonate 8-phosphate. 3-Deoxy-D-manno-octulosonate 8-phosphate + Orthophosphate <=> Phosphoenolpyruvate + D-Arabinose 5-phosphate + H2O (R03254, EC 2.5.1.55). Catalysed by 2-dehydro-3-deoxyphosphooctonate aldolase (KDO 8-P synthase): kdsA (PTRA_a1218).
3) 3-Deoxy-D-manno-octulosonate 8-phosphate <=> 3-Deoxy-D-manno-octulosonate. 3-Deoxy-D-manno-octulosonate 8-phosphate + H2O <=> 3-Deoxy-D-manno-octulosonate + Orthophosphate (R03350, EC 3.1.3.45). Catalysed by 3-deoxy-D-manno-octulosonate 8-phosphate phosphatase (KDO 8-P phosphatase): kdsC (PTRA_a3070).
4) 3-Deoxy-D-manno-octulosonate <=> CMP-3-deoxy-D-manno-octulosonate. CTP + 3-Deoxy-D-manno-octulosonate <=> Diphosphate + CMP-3-deoxy-D-manno-octulosonate (R03351, EC 2.7.7.38). Catalysed by 3-deoxy-manno-octulosonate cytidylyltransferase (CMP-KDO synthetase): kdsB (PTRA_a2056).

Histidine degradation, histidine => N-formiminoglutamate => glutamate (module M00045, complete in this genome):
1) L-Histidine <=> Urocanate. L-Histidine <=> Urocanate + Ammonia (R01168, EC 4.3.1.3). Catalysed by histidine ammonia-lyase: hutH (PTRA_a3280), hutH (PTRA_b0586).
2) Urocanate <=> 4-Imidazolone-5-propanoate. 4-Imidazolone-5-propanoate <=> Urocanate + H2O (R02914, EC 4.2.1.49). Catalysed by urocanate hydratase: hutU (PTRA_a3279).
3) 4-Imidazolone-5-propanoate <=> N-Formimino-L-glutamate. 4-Imidazolone-5-propanoate + H2O <=> N-Formimino-L-glutamate (R02288, EC 3.5.2.7). Catalysed by imidazolonepropionase: hutI (PTRA_a3276).
4) N-Formimino-L-glutamate <=> N-Formyl-L-glutamate. Reaction R02286. No gene is listed for this step.
5) N-Formyl-L-glutamate <=> L-Glutamate. Reaction R00525. No gene is listed for this step.
- Alternative to steps 4-5: N-Formimino-L-glutamate <=> L-Glutamate. N-Formimino-L-glutamate + H2O <=> L-Glutamate + Formamide (R02285, EC 3.5.3.8). Catalysed by formiminoglutamase: hutG (PTRA_a3273).

Entner-Doudoroff pathway, glucose-6P => glyceraldehyde-3P + pyruvate (module M00008, complete in this genome):
1) beta-D-Glucose 6-phosphate <=> D-Glucono-1,5-lactone 6-phosphate. Reaction R02736 (zwf), as in step 1 of module M00004.
2) D-Glucono-1,5-lactone 6-phosphate <=> 6-Phospho-D-gluconate. Reaction R02035 (devB), as in step 2 of module M00004.
3) 6-Phospho-D-gluconate <=> 2-Dehydro-3-deoxy-6-phospho-D-gluconate. 6-Phospho-D-gluconate <=> 2-Dehydro-3-deoxy-6-phospho-D-gluconate + H2O (R02036, EC 4.2.1.12). Catalysed by phosphogluconate dehydratase: edd (PTRA_a1722).
4) 2-Dehydro-3-deoxy-6-phospho-D-gluconate <=> D-Glyceraldehyde 3-phosphate + Pyruvate (R05605, EC 4.1.2.14). Catalysed by 2-dehydro-3-deoxyphosphogluconate aldolase / (4S)-4-hydroxy-2-oxoglutarate aldolase: eda (PTRA_a1724).

Assimilatory sulfate reduction, sulfate => H2S (module M00176, complete in this genome):
1) Sulfate <=> Adenylyl sulfate. ATP + Sulfate <=> Diphosphate + Adenylyl sulfate (R00529, EC 2.7.7.4). Catalysed by sulfate adenylyltransferase subunit 1: cysN (PTRA_a0226); sulfate adenylyltransferase subunit 2: cysD (PTRA_a0227).
2) Adenylyl sulfate <=> 3'-Phosphoadenylyl sulfate. ATP + Adenylyl sulfate <=> ADP + 3'-Phosphoadenylyl sulfate (R00509, EC 2.7.1.25). Catalysed by adenylylsulfate kinase: cysC (PTRA_a0224).
3) 3'-Phosphoadenylyl sulfate <=> Sulfite. Thioredoxin + 3'-Phosphoadenylyl sulfate <=> Thioredoxin disulfide + Sulfite + Adenosine 3',5'-bisphosphate (R02021, EC 1.8.4.8). Catalysed by phosphoadenosine phosphosulfate reductase: cysH (PTRA_a0170).
4) Sulfite <=> Hydrogen sulfide. Hydrogen sulfide + 3 NADP+ + 3 H2O <=> Sulfite + 3 NADPH + 3 H+ (R00858, EC 1.8.1.2). Catalysed by sulfite reductase (NADPH) flavoprotein alpha-component: cysJ (PTRA_a0168); sulfite reductase (NADPH) hemoprotein beta-component: cysI (PTRA_a0169).

Glycine cleavage system (module M00621, complete in this genome):
1) Glycine + Lipoylprotein <=> [Protein]-S8-aminomethyldihydrolipoyllysine + CO2 (R03425, EC 1.4.4.2). Catalysed by glycine cleavage system P protein (glycine dehydrogenase): gcvP (PTRA_a2976).
2) [Protein]-S8-aminomethyldihydrolipoyllysine + Tetrahydrofolate <=> Dihydrolipoylprotein + 5,10-Methylenetetrahydrofolate + Ammonia (R04125, EC 2.1.2.10). Catalysed by glycine cleavage system T protein (aminomethyltransferase): gcvT (PTRA_a2979).
3) Dihydrolipoylprotein <=> Lipoylprotein. Dihydrolipoylprotein + NAD+ <=> Lipoylprotein + NADH + H+ (R03815, EC 1.8.1.4). Catalysed by dihydrolipoyl dehydrogenase: pdhD.
4) From the substrate of step 2: Glycine + Tetrahydrofolate <=> Ammonia + 5,10-Methylenetetrahydrofolate. Glycine + Tetrahydrofolate + NAD+ <=> 5,10-Methylenetetrahydrofolate + Ammonia + CO2 + NADH + H+ (R01221, EC 1.4.1.27). Catalysed by glycine cleavage system P protein (glycine dehydrogenase): gcvP; dihydrolipoyl dehydrogenase: pdhD; glycine cleavage system T protein (aminomethyltransferase): gcvT; glycine cleavage system H protein: gcvH (PTRA_a2978).

Galactose degradation, Leloir pathway, galactose => alpha-D-glucose-1P (module M00632, complete in this genome):
1) D-Galactose <=> alpha-D-Galactose (R10619, EC 5.1.3.3). Catalysed by aldose 1-epimerase: galM (PTRA_a2196).
2) alpha-D-Galactose <=> alpha-D-Galactose 1-phosphate. ATP + alpha-D-Galactose <=> ADP + alpha-D-Galactose 1-phosphate (R01092, EC 2.7.1.6). Catalysed by galactokinase: galK (PTRA_a2199).
3) alpha-D-Galactose 1-phosphate + UDP-glucose <=> UDP-alpha-D-galactose + D-Glucose 1-phosphate. UDP-glucose + alpha-D-Galactose 1-phosphate <=> D-Glucose 1-phosphate + UDP-alpha-D-galactose (R00955, EC 2.7.7.12). Catalysed by UDPglucose--hexose-1-phosphate uridylyltransferase: galT (PTRA_a2200).
4) UDP-alpha-D-galactose <=> UDP-glucose. UDP-glucose <=> UDP-alpha-D-galactose (R00291, EC 5.1.3.2). Catalysed by UDP-glucose 4-epimerase: galE (PTRA_a0539), galE (PTRA_a1282).

Leucine biosynthesis, 2-oxoisovalerate => 2-oxoisocaproate (module M00432, complete in this genome):
1) 3-Methyl-2-oxobutanoic acid + Acetyl-CoA <=> alpha-Isopropylmalate. alpha-Isopropylmalate + CoA <=> Acetyl-CoA + 3-Methyl-2-oxobutanoic acid + H2O (R01213, EC 2.3.3.13). Catalysed by 2-isopropylmalate synthase: leuA (PTRA_a3451).
2) alpha-Isopropylmalate => (2R,3S)-3-Isopropylmalate. alpha-Isopropylmalate <=> 2-Isopropylmaleate + H2O (R03968, EC 4.2.1.33). Catalysed by 3-isopropylmalate/(R)-2-methylmalate dehydratase large subunit: leuC (PTRA_a3449); 3-isopropylmalate/(R)-2-methylmalate dehydratase small subunit: leuD (PTRA_a3447). Then: (2R,3S)-3-Isopropylmalate <=> 2-Isopropylmaleate + H2O (R04001, EC 4.2.1.33). Catalysed by 3-isopropylmalate/(R)-2-methylmalate dehydratase large subunit: leuC; 3-isopropylmalate/(R)-2-methylmalate dehydratase small subunit: leuD.
3) (2R,3S)-3-Isopropylmalate <=> 4-Methyl-2-oxopentanoate. (2R,3S)-3-Isopropylmalate + NAD+ <=> (2S)-2-Isopropyl-3-oxosuccinate + NADH + H+ (R04426, EC 1.1.1.85). Catalysed by 3-isopropylmalate dehydrogenase: leuB (PTRA_a3450). Then: 4-Methyl-2-oxopentanoate + CO2 <=> (2S)-2-Isopropyl-3-oxosuccinate (R01652). Non-enzymatic.

Fatty acid biosynthesis, initiation (module M00082, complete in this genome):
1) Acetyl-CoA <=> Malonyl-CoA. ATP + Acetyl-CoA + HCO3- <=> ADP + Orthophosphate + Malonyl-CoA (R00742, EC 6.4.1.2). Catalysed by acetyl-CoA carboxylase, biotin carboxylase subunit: accC (PTRA_a0281); acetyl-CoA carboxylase carboxyl transferase subunit alpha: accA (PTRA_a2474); acetyl-CoA carboxylase carboxyl transferase subunit beta: accD (PTRA_a2544); acetyl-CoA carboxylase biotin carboxyl carrier protein: accB (PTRA_a0279).
2) Malonyl-CoA <=> Malonyl-[acyl-carrier protein]. Malonyl-CoA + Acyl-carrier protein <=> CoA + Malonyl-[acyl-carrier protein] (R01626, EC 2.3.1.39). Catalysed by [acyl-carrier-protein] S-malonyltransferase: fabD (PTRA_a2239).
3) From the substrate of step 1: Acetyl-CoA <=> Acetyl-[acyl-carrier protein]. Reaction R01624. No gene is listed for this step.
4) Acetyl-[acyl-carrier protein] + Malonyl-[acyl-carrier protein] <=> Acetoacetyl-[acp]. Reaction R04355 (fabB, fabF), as in step 1 of module M00083.
- Alternative to steps 3-4: Acetyl-CoA + Malonyl-[acyl-carrier protein] <=> Acetoacetyl-[acp]. Acetyl-CoA + Malonyl-[acyl-carrier protein] <=> Acetoacetyl-[acp] + CoA + CO2 (R10707, EC 2.3.1.180). Catalysed by 3-oxoacyl-[acyl-carrier-protein] synthase III: fabH (PTRA_b0448); acetoacetyl-[acyl-carrier protein] synthase: PTRA_a1744.

Lipoic acid biosynthesis, plants and bacteria, octanoyl-ACP => dihydrolipoyl-E2/H (module M00881, complete in this genome):
1) Octanoyl-[acp] <=> [Lipoyl-carrier protein E2]-N6-octanoyl-L-lysine. Octanoyl-[acp] + Lipoyl-carrier protein E2 <=> [Lipoyl-carrier protein E2]-N6-octanoyl-L-lysine + Acyl-carrier protein (R12427, EC 2.3.1.181). Catalysed by lipoyl(octanoyl) transferase: lipB (PTRA_a1174).
2) [Lipoyl-carrier protein E2]-N6-octanoyl-L-lysine <=> Enzyme N6-(dihydrolipoyl)lysine. [Lipoyl-carrier protein E2]-N6-octanoyl-L-lysine + [Fe-S] cluster scaffold protein carrying a [4Fe-4S]2+ cluster + 2 S-Adenosyl-L-methionine + 2 Reduced [2Fe-2S] ferredoxin + 8 H+ <=> Enzyme N6-(dihydrolipoyl)lysine + [Fe-S] cluster scaffold protein + 2 Hydrogen sulfide + 4 Fe2+ + 2 L-Methionine + 2 5'-Deoxyadenosine + 2 Oxidized [2Fe-2S] ferredoxin (R12423, EC 2.8.1.8). Catalysed by lipoyl synthase: lipA (PTRA_a1172).
3) From the substrate of step 1: Octanoyl-[acp] <=> [Glycine cleavage system H]-N6-octanoyl-L-lysine. Octanoyl-[acp] + Glycine cleavage system H <=> [Glycine cleavage system H]-N6-octanoyl-L-lysine + Acyl-carrier protein (R12428, EC 2.3.1.181). Catalysed by lipoyl(octanoyl) transferase: lipB.
4) [Glycine cleavage system H]-N6-octanoyl-L-lysine <=> Dihydrolipoylprotein. [Glycine cleavage system H]-N6-octanoyl-L-lysine + [Fe-S] cluster scaffold protein carrying a [4Fe-4S]2+ cluster + 2 S-Adenosyl-L-methionine + 2 Reduced [2Fe-2S] ferredoxin + 8 H+ <=> Dihydrolipoylprotein + [Fe-S] cluster scaffold protein + 2 Hydrogen sulfide + 4 Fe2+ + 2 L-Methionine + 2 5'-Deoxyadenosine + 2 Oxidized [2Fe-2S] ferredoxin (R12424, EC 2.8.1.8). Catalysed by lipoyl synthase: lipA.

Hydroxyproline degradation, trans-4-hydroxy-L-proline => 2-oxoglutarate (module M00948, complete in this genome):
1) Hydroxyproline <=> cis-4-Hydroxy-D-proline (R03296, EC 5.1.1.8). Catalysed by 4-hydroxyproline epimerase: PTRA_b0294.
2) cis-4-Hydroxy-D-proline <=> 1-Pyrroline-4-hydroxy-2-carboxylate. cis-4-Hydroxy-D-proline + Acceptor <=> 1-Pyrroline-4-hydroxy-2-carboxylate + Reduced acceptor (R11428, EC 1.5.99.-). Catalysed by D-hydroxyproline dehydrogenase: dadA (PTRA_b0291).
3) 1-Pyrroline-4-hydroxy-2-carboxylate <=> 2,5-Dioxopentanoate. 1-Pyrroline-4-hydroxy-2-carboxylate + H2O <=> 2,5-Dioxopentanoate + Ammonia (R02280, EC 3.5.4.22). Catalysed by 1-pyrroline-4-hydroxy-2-carboxylate deaminase: dapA (PTRA_b0300).
4) 2,5-Dioxopentanoate <=> 2-Oxoglutarate. 2,5-Dioxopentanoate + NADP+ + H2O <=> 2-Oxoglutarate + NADPH + H+ (R00264, EC 1.2.1.26). Catalysed by 2,5-dioxopentanoate dehydrogenase: aldH (PTRA_b0295).

UDP-MurNAc biosynthesis, anhMurNAc => UDP-MurNAc (module M00996, complete in this genome):
1) 1,6-Anhydro-N-acetyl-beta-muramate <=> N-Acetylmuramic acid 6-phosphate. ATP + 1,6-Anhydro-N-acetyl-beta-muramate + H2O <=> ADP + N-Acetylmuramic acid 6-phosphate (R12755, EC 2.7.1.170). Catalysed by anhydro-N-acetylmuramic acid kinase: anmK (PTRA_b0136).
2) N-Acetylmuramic acid 6-phosphate <=> N-Acetylmuramate. N-Acetylmuramic acid 6-phosphate + H2O <=> N-Acetylmuramate + Orthophosphate (R11785, EC 3.1.3.105). Catalysed by N-acetyl-D-muramate 6-phosphate phosphatase: gph (PTRA_a1789).
3) N-Acetylmuramate <=> N-Acetylmuramic acid alpha-1-phosphate. N-Acetylmuramate + ATP <=> N-Acetylmuramic acid alpha-1-phosphate + ADP (R11024, EC 2.7.1.221). Catalysed by N-acetylmuramate 1-kinase: PTRA_a3164.
4) N-Acetylmuramic acid alpha-1-phosphate <=> UDP-N-acetylmuramate. N-Acetylmuramic acid alpha-1-phosphate + UTP <=> UDP-N-acetylmuramate + Diphosphate (R11025, EC 2.7.7.99). Catalysed by N-acetyl-alpha-D-muramate 1-phosphate uridylyltransferase: PTRA_a3163.

Serine biosynthesis, glycerate-3P => serine (module M00020, complete in this genome):
1) 3-Phospho-D-glycerate <=> 3-Phosphonooxypyruvate. 3-Phospho-D-glycerate + NAD+ <=> 3-Phosphonooxypyruvate + NADH + H+ (R01513, EC 1.1.1.95). Catalysed by D-3-phosphoglycerate dehydrogenase / 2-oxoglutarate reductase: serA (PTRA_a0749).
2) 3-Phosphonooxypyruvate <=> O-Phospho-L-serine. O-Phospho-L-serine + 2-Oxoglutarate <=> 3-Phosphonooxypyruvate + L-Glutamate (R04173, EC 2.6.1.52). Catalysed by phosphoserine aminotransferase: serC.
3) O-Phospho-L-serine <=> L-Serine. O-Phospho-L-serine + H2O <=> L-Serine + Orthophosphate (R00582, EC 3.1.3.3). Catalysed by phosphoserine phosphatase: serB (PTRA_a0745).

Proline biosynthesis, glutamate => proline (module M00015, complete in this genome):
1) L-Glutamate <=> L-Glutamyl 5-phosphate. ATP + L-Glutamate <=> ADP + L-Glutamyl 5-phosphate (R00239, EC 2.7.2.11). Catalysed by glutamate 5-kinase: proB (PTRA_a0296), proB (PTRA_a0715).
2) L-Glutamyl 5-phosphate <=> L-Glutamate 5-semialdehyde. L-Glutamate 5-semialdehyde + Orthophosphate + NADP+ <=> L-Glutamyl 5-phosphate + NADPH + H+ (R03313, EC 1.2.1.41). Catalysed by glutamate-5-semialdehyde dehydrogenase: proA (PTRA_a0297).
3) L-Glutamate 5-semialdehyde <=> (S)-1-Pyrroline-5-carboxylate. L-Glutamate 5-semialdehyde <=> (S)-1-Pyrroline-5-carboxylate + H2O (R03314). Non-enzymatic.
4) (S)-1-Pyrroline-5-carboxylate <=> L-Proline. L-Proline + NADP+ <=> (S)-1-Pyrroline-5-carboxylate + NADPH + H+ (R01251, EC 1.5.1.2). Catalysed by pyrroline-5-carboxylate reductase: proC (PTRA_a3135).

UDP-Glc biosynthesis, Glc => UDP-Glc (module M00549, complete in this genome):
1) alpha-D-Glucose <=> alpha-D-Glucose 6-phosphate. ATP + alpha-D-Glucose <=> ADP + alpha-D-Glucose 6-phosphate (R01786, EC 2.7.1.2). Catalysed by glucokinase: glk (PTRA_a1719).
2) alpha-D-Glucose 6-phosphate <=> D-Glucose 1-phosphate. D-Glucose 1-phosphate <=> alpha-D-Glucose 6-phosphate (R00959, EC 5.4.2.2). Catalysed by phosphoglucomutase: pgm (PTRA_a2029).
3) D-Glucose 1-phosphate <=> UDP-glucose. UTP + D-Glucose 1-phosphate <=> Diphosphate + UDP-glucose (R00289, EC 2.7.7.9). Catalysed by UTP--glucose-1-phosphate uridylyltransferase: galU (PTRA_a0449), galU (PTRA_a0849).

Betaine biosynthesis, choline => betaine (module M00555, complete in this genome):
1) Choline <=> Betaine aldehyde. Choline + Acceptor <=> Betaine aldehyde + Reduced acceptor (R01025, EC 1.1.99.1). Catalysed by choline dehydrogenase: betA (PTRA_b0608).
2) Betaine aldehyde <=> Betaine. Betaine aldehyde + NAD+ + H2O <=> Betaine + NADH + 2 H+ (R02565, EC 1.2.1.8). Catalysed by betaine-aldehyde dehydrogenase: betB (PTRA_b0609). Alternatively: Betaine aldehyde + NADP+ + H2O <=> Betaine + NADPH + 2 H+ (R02566, EC 1.2.1.8). Catalysed by betaine-aldehyde dehydrogenase: betB.

Phosphatidylethanolamine (PE) biosynthesis, PA => PS => PE (module M00093, complete in this genome):
1) Phosphatidate <=> CDP-diacylglycerol. CTP + Phosphatidate <=> Diphosphate + CDP-diacylglycerol (R01799, EC 2.7.7.41). Catalysed by phosphatidate cytidylyltransferase: cdsA (PTRA_a2495).
2) CDP-diacylglycerol <=> Phosphatidylserine. CDP-diacylglycerol + L-Serine <=> CMP + Phosphatidylserine (R01800, EC 2.7.8.8). Catalysed by CDP-diacylglycerol---serine O-phosphatidyltransferase: pssA (PTRA_a2128).
3) Phosphatidylserine <=> Phosphatidylethanolamine. Phosphatidylserine <=> Phosphatidylethanolamine + CO2 (R02055, EC 4.1.1.65). Catalysed by phosphatidylserine decarboxylase: psd (PTRA_a0555).

Arginine biosynthesis, ornithine => arginine (module M00844, complete in this genome):
1) Carbamoyl phosphate + L-Ornithine <=> L-Citrulline. Carbamoyl phosphate + L-Ornithine <=> Orthophosphate + L-Citrulline (R01398, EC 2.1.3.3). Catalysed by ornithine carbamoyltransferase: argI (PTRA_a2774).
